Organism: Escherichia coli
Category: Metabolite Pathway / Metabolic

Summary:
Phospholipids are membrane components in E. coli. The major phospholipids of E. coli are phosphatidylethanolamine, phosphatidylglycerol, and cardiolipin. All phospholipids contain sn-glycerol-3-phosphate esterified with fatty acids at the sn-1 and sn-2 positions. The reaction starts from a glycerone phosphate (dihydroxyacetone phosphate) produced in glycolysis. The glycerone phosphate is transformed into an sn-glycerol 3-phosphate (glycerol 3 phosphate) by NADPH-driven glycerol-3-phosphate dehydrogenase. sn-Glycerol 3-phosphate is transformed to a 1-acyl-sn-glycerol 3-phosphate (lysophosphatidic acid). This can be achieved by an sn-glycerol-3-phosphate acyltransferase that interacts either with a long-chain acyl-CoA or with an acyl-[acp]. The 1-acyl-sn-glycerol 3-phosphate is transformed into a 1,2-diacyl-sn-glycerol 3-phosphate (phosphatidic acid) through a 1-acylglycerol-3-phosphate O-acyltransferase. This compound is then converted into a CPD-diacylglycerol through a CTP phosphatidate cytididyltransferase. CPD-diacylglycerol can be transformed either into an L-1-phosphatidylserine or an L-1-phosphatidylglycerol-phosphate through a phosphatidylserine synthase or a phosphatidylglycerophosphate synthase, respectively. The L-1-phosphatidylserine transforms into L-1-phosphatidylethanolamine through a phosphatidylserine decarboxylase. On the other hand, L-1-phosphatidylglycerol-phosphate gets transformed into an L-1-phosphatidyl-glycerol through a phosphatidylglycerophosphatase. These 2 products combine to produce a cardiolipin and an ethanolamine. The L-1 phosphatidyl-glycerol can also interact with cardiolipin synthase resulting in a glycerol and a cardiolipin.

Steps:
1. Dihydroxyacetone phosphate + Hydrogen Ion + NADPH => NADP + Glycerol 3-phosphate; catalyst: glycerol-3-phosphate dehydrogenase (aerobic) (gpsA); EC 1.1.1.94
2. Acyl carrier protein (acpP) + Glycerol 3-phosphate => Acyl carrier protein (acpP) + LPA(18:1(9Z)/0:0); catalyst: Glycerol-3-phosphate acyltransferase (plsB)
3. LPA(18:1(9Z)/0:0) + Stearoyl-CoA => Coenzyme A + DG(19:1(9Z)/18:1(9Z)/0:0); catalyst: 1-acyl-sn-glycerol-3-phosphate acyltransferase (plsC)
4. Cytidine triphosphate + Hydrogen Ion + DG(19:1(9Z)/18:1(9Z)/0:0) => CDP-DG(19:1(9Z)/18:1(9Z)) + Pyrophosphate; catalyst: Phosphatidate cytidylyltransferase (cdsA)
5. CDP-DG(19:1(9Z)/18:1(9Z)) + Glycerol 3-phosphate => Cytidine monophosphate + Hydrogen Ion + PGP(18:1(9Z)/18:1(9Z)); catalyst: CDP-diacylglycerol--glycerol-3-phosphate 3-phosphatidyltransferase (pgsA)
6. CDP-DG(19:1(9Z)/18:1(9Z)) + L-Serine => Cytidine monophosphate + Hydrogen Ion + PS(19:iso/18:1(9Z)); catalyst: CDP-diacylglycerol--serine O-phosphatidyltransferase (pssA)
7. Acyl carrier protein (acpP) + LPA(18:1(9Z)/0:0) => Acyl carrier protein (acpP) + DG(19:1(9Z)/18:1(9Z)/0:0); catalyst: 1-acyl-sn-glycerol-3-phosphate acyltransferase (plsC)
8. Octadecenoyl-CoA (N-C18:1CoA) + Glycerol 3-phosphate => Coenzyme A + LPA(18:1(9Z)/0:0); catalyst: Glycerol-3-phosphate acyltransferase (plsB)
9. Water + PGP(16:0/16:0) => PG(16:0/16:0) + Phosphate; catalyst: phosphatidylglycerophosphatase (pgpB, pgpA)
10. PS(18:1(9Z)/19:iso) + Hydrogen Ion => PE(18:1(9Z)/19:iso) + Carbon dioxide; catalyst: Phosphatidylserine decarboxylase proenzyme (psd)
11. PG(16:0/16:0) + PE(18:1(9Z)/19:iso) => Ethanolamine + CL(16:0/16:0/19:0cycv8c/18:1(9Z)); catalyst: cardiolipin synthase c (clsC)

Linked pathways:
glycolysis and pyruvate dehydrogenase (SMP00807)

Proteins:
1-acyl-sn-glycerol-3-phosphate acyltransferase (plsC, P26647); Glycerol-3-phosphate dehydrogenase [NAD(P)+] (gpsA, P0A6S7); Phosphatidylglycerophosphatase A (pgpA, P18200); CDP-diacylglycerol--serine O-phosphatidyltransferase (pssA, P23830); Acyl carrier protein (acpP, P0A6A8); Glycerol-3-phosphate acyltransferase (plsB, P0A7A7); CDP-diacylglycerol--glycerol-3-phosphate 3-phosphatidyltransferase (pgsA, P0ABF8); cardiolipin synthase c (clsC, P75919); Phosphatidate cytidylyltransferase (cdsA, P0ABG1); Phosphatidylserine decarboxylase proenzyme (psd, P0A8K1); Phosphatidylglycerophosphatase B (pgpB, P0A924)

Metabolites:
CDP-DG(19:1(9Z)/18:1(9Z)); CL(16:0/16:0/19:0cycv8c/18:1(9Z)); Carbon dioxide; Coenzyme A; Cytidine monophosphate; Cytidine triphosphate; DG(19:1(9Z)/18:1(9Z)/0:0); Dihydroxyacetone phosphate; Ethanolamine; Glycerol 3-phosphate; Hydrogen Ion; L-Serine; LPA(18:1(9Z)/0:0); NADP; NADPH; Octadecenoyl-CoA (N-C18:1CoA); PE(18:1(9Z)/19:iso); PG(16:0/16:0); PGP(16:0/16:0); PGP(18:1(9Z)/18:1(9Z)); PS(18:1(9Z)/19:iso); PS(19:iso/18:1(9Z)); Phosphate; Pyrophosphate; Stearoyl-CoA; Water

References:
PMID 26443744, PMID 8041620, PMID 9278503, PMID 16738553, PMID 10074094, PMID 6251087, PMID 6997313, PMID 1557036, PMID 2995358, PMID 2002065, PMID 9205837, PMID 3042771, PMID 7610040, PMID 3003065, PMID 8195097, PMID 9097040, PMID 2846511, PMID 8940025

Pathway: Phospholipid Biosynthesis CL(16:0/16:0/19:0cycw7/18:1(9Z)) (SMP0001306, PW001290)